Isoquinoline alkaloid biosynthesis in Anaerolinea thermophila (strain DSM 14523 / JCM 11388 / NBRC 100420 / UNI-1)
Subsystem of Path2Models BMID000000140949, a genome-scale metabolic model of Anaerolinea thermophila (strain DSM 14523 / JCM 11388 / NBRC 100420 / UNI-1). It holds 2 reactions and 2 genes.
The model assigns no subsystems; reactions are grouped by the KEGG pathway of their KEGG reaction, so a group may be only a fragment of its pathway. Arrows are two-way because the pipeline did not curate directions.

reaction | equation | compartment | EC | gene rule | PMID
L-tyrosine:2-oxoglutarate aminotransferase | 2-oxoglutarate + L-tyrosine zwitterion <-> 3-(4-hydroxyphenyl)pyruvate + L-glutamate | intracellular | 2.6.1.1, 2.6.1.5, 2.6.1.57, 2.6.1.9 | ANT_23740 or MetaCyc_GH0F_1514_MONOMER | -
L-Tyrosine:oxygen oxidoreductase (deaminating) | H(+) + H2O + dioxygen + L-tyrosine zwitterion <-> H(+) + NH4(+) + 3-(4-hydroxyphenyl)pyruvate + hydrogen peroxide | intracellular | 1.4.3.2 | ANT_23740 | -